Gut microbiome atlas model msp_1081: Selenocompound metabolism
Organism: Fusobacterium gonidiaformans (metagenomic species pangenome msp_1081)
4 reactions.
The model file names no subsystems; reactions are grouped by the subsystem or pathway that their identifiers have in BiGG, VMH, KEGG or MetaCyc, so a group may be only a fragment of its pathway.

reaction | equation | compartment | EC | gene rule | PMID
rxn03263: Selenomethionine methanethiol-lyase (deaminating) | H2O + Selenomethionine <-> NH3 + 2-Oxobutyrate + Methaneselenol | cytosol | 4.4.1.11 | - | -
rxn03379: Selenocystathionine L-homocysteine-lyase (deaminating) | H2O + Selenocystathionine -> NH3 + Pyruvate + Selenohomocysteine | cytosol | 4.4.1.8 | - | -
rxn11571: Hydrogen selenide:NADP+ oxidoreductase | 3 NADPH + 3 H+ + Selenite -> 3 H2O + 3 NADP + Selenide | cytosol | 1.8.1.- | - | -
rxn02569: ATP:selenide, water phosphotransferase | H2O + ATP + Selenide <-> Phosphate + AMP + 2 H+ + Selenophosphate | cytosol | 2.7.9.3 | - | -